# Tryptophan metabolism - Helicobacter pylori Rif1
KEGG pathway her00380
Organism: Helicobacter pylori Rif1 (Prokaryotes > Bacteria > Campylobacterota > Helicobacter)
Genes are placed on KEGG's reference pathway by orthology. The organism may not use every step.
Class: Metabolism > Amino acid metabolism

Reactions:
- 3-Hydroxyanthranilate => Cinnavalininate. 2 3-Hydroxyanthranilate + 4 Oxygen <=> Cinnavalininate + 2 Superoxide + 2 Hydrogen peroxide + 2 H+ (R02670, EC 1.11.1.6). Catalysed by catalase: C695_02495, C695_04490.
- (Indol-3-yl)acetamide => Indole-3-acetate. (Indol-3-yl)acetamide + H2O <=> Indole-3-acetate + Ammonia (R03096, EC 3.5.1.4). Catalysed by amidase: amiE (C695_01480).
- Acetoacetyl-CoA => Acetyl-CoA. 2 Acetyl-CoA <=> CoA + Acetoacetyl-CoA (R00238, EC 2.3.1.9). Catalysed by acetyl-CoA C-acetyltransferase: C695_03555.
